blankName (saracardoso/Metabolic_Models): Transport reactions (part 2 of 21)
Organism: Homo sapiens
4034 reactions and 586 genes.

reaction | equation | compartment | EC | gene rule | PMID
MAR03916 | 5-methyl-THF [cytosol] => 5-methyl-THF [extracellular] | several | - | FOLR1 or FOLR3 | - Closed in the default model.
MAR07684 | folate [cytosol] + hydroxide [extracellular] <=> folate [extracellular] + hydroxide [cytosol] | several | - | SLC19A1 | 9602167
MAR05007 | folate [extracellular] => folate [cytosol] | several | - | FOLR1 or FOLR3 or FOLR2 | 14739191, 14977409, 14998787, 16109384, 16171773, 16750224 Closed in the default model.
MAR05006 | folate [cytosol] => folate [mitochondria] | several | - | - | 14739191, 14977409, 14998787, 16109384, 16171773, 16750224 Closed in the default model.
MAR01047: Folate Transport via Anion Antiport | folate [extracellular] + H2O [cytosol] <=> folate [cytosol] + H2O [extracellular] | several | 3.1.3.11 | SLC19A1 | 11375437, 14770311
MAR09882: Folate Transport by ABCa11 | ATP [cytosol] + folate [cytosol] + H2O [cytosol] => ADP [cytosol] + folate [extracellular] + H+ [cytosol] + Pi [cytosol] | several | - | ABCB4 or ABCC2 or ABCC1 or ABCC5 or ABCG2 or ABCC11 or ABCC4 | - Closed in the default model.
MAR06893: Transport of Folate | folate [extracellular] + H+ [extracellular] => folate [cytosol] + H+ [cytosol] | several | - | SLC46A1 | 19762432 Closed in the default model.
MAR09883: Folate Transport by Oat1 | AKG [cytosol] + folate [extracellular] + Na+ [extracellular] => AKG [extracellular] + folate [cytosol] + Na+ [cytosol] | several | - | SLC22A6 | - Closed in the default model.
MAR11734: Transport of Glutarate, Extracellular, Antiport | AKG [extracellular] + Glutarate [cytosol] => AKG [cytosol] + Glutarate [extracellular] | several | - | SLC22A8 | - Closed in the default model.
MAR11811: Transport by Oat1/Oat3 into Extracellular Space | AKG [cytosol] + 5-hydroxytryptophol [extracellular] <=> 5-hydroxytryptophol [cytosol] + AKG [extracellular] | several | - | SLC22A8 or SLC22A6 | 14737013
MAR09884: Folate Transport by Oats | folate [extracellular] + sulfate [cytosol] => folate [cytosol] + sulfate [extracellular] | several | - | SLC22A7 or SLC22A8 or SLC22A11 | - Closed in the default model.
MAR04946 | 2 HCO3- [cytosol] + sulfate [extracellular] => 2 HCO3- [extracellular] + sulfate [cytosol] | several | - | SLC26A3 or SLC26A8 or SLC26A1 or SLC26A7 or SLC26A2 or SLC26A9 or SLC26A11 | 12759755 Closed in the default model.
MAR09112: Transport of Phosphoenolpyruvate | HCO3- [extracellular] + PEP [cytosol] <=> HCO3- [cytosol] + PEP [extracellular] | several | 1.5.1.2 | - | -
MAR01900 | HCO3- [cytosol] + noradrenaline [extracellular] + S-glutathionyl-ethacrynic acid [cytosol] => HCO3- [extracellular] + noradrenaline [cytosol] + S-glutathionyl-ethacrynic acid [extracellular] | several | - | SLC7A9 or SLCO1A2 or SLCO1B3 | 14579113 Closed in the default model.
MAR10015: Transport of Deoxycholate, Antiport with Bicarbonate | 3alpha,12alpha-dihydroxy-5beta-cholanate [cytosol] + HCO3- [extracellular] <=> HCO3- [cytosol] + 3alpha,12alpha-dihydroxy-5beta-cholanate [extracellular] | several | - | - | 9334206
MAR01902 | HCO3- [cytosol] + serotonin [extracellular] + S-glutathionyl-2-4-dinitrobenzene [cytosol] => HCO3- [extracellular] + serotonin [cytosol] + S-glutathionyl-2-4-dinitrobenzene [extracellular] | several | - | SLC7A9 or SLCO1A2 or SLCO1B3 | 14579113 Closed in the default model.
MAR10021: Transport of Taurodeoxycholate, Antiport with Bicarbonate | HCO3- [extracellular] + taurodeoxycholate [cytosol] <=> HCO3- [cytosol] + taurodeoxycholate [extracellular] | several | - | - | 9334206
MAR01904 | acetylcholine [extracellular] + glutathionyl-leukotriene C4 [cytosol] + HCO3- [cytosol] => acetylcholine [cytosol] + glutathionyl-leukotriene C4 [extracellular] + HCO3- [extracellular] | several | - | SLC7A9 or SLCO1A2 or SLCO1B3 | 14579113 Closed in the default model.
MAR06245 | acetylcholine [cytosol] => acetylcholine [extracellular] | several | - | SLC22A2 or SLC22A3 or SLC22A1 | 12883891 Closed in the default model.
MAR01905 | acetylcholine [extracellular] + HCO3- [cytosol] + S-glutathionyl-2-4-dinitrobenzene [cytosol] => acetylcholine [cytosol] + HCO3- [extracellular] + S-glutathionyl-2-4-dinitrobenzene [extracellular] | several | - | SLC7A9 or SLCO1A2 or SLCO1B3 | 14579113 Closed in the default model.
MAR07681 | 3 acetylcholine [cytosol] + 2 ATP [cytosol] + 2 H2O [cytosol] => 3 acetylcholine [extracellular] + 2 ADP [cytosol] + 2 H+ [cytosol] + 2 Pi [cytosol] | several | - | SLC18A3 | - Closed in the default model.
MAR01906 | acetylcholine [extracellular] + HCO3- [cytosol] + S-glutathionyl-ethacrynic acid [cytosol] => acetylcholine [cytosol] + HCO3- [extracellular] + S-glutathionyl-ethacrynic acid [extracellular] | several | - | SLC7A9 or SLCO1A2 or SLCO1B3 | 14579113 Closed in the default model.
MAR08363 | acetylcholine [cytosol] => acetylcholine [nucleus] | several | - | - | - Closed in the default model.
MAR00058: Acetylcholine Secretion via Secretory Vesicle (ATP Driven) | acetylcholine [cytosol] + ATP [cytosol] + H2O [cytosol] => acetylcholine [extracellular] + ADP [cytosol] + H+ [cytosol] + Pi [cytosol] | several | - | SLC18A3 | 12827358, 15383652 Closed in the default model.
MAR06216 | acetylcholine [extracellular] + GSH [cytosol] + HCO3- [cytosol] => acetylcholine [cytosol] + GSH [extracellular] + HCO3- [extracellular] | several | - | SLCO1A2 and SLCO1B3 | 14579113 Closed in the default model.
MAR10156: Transport of 5Beta-Cholestane-3Alpha, 7Alpha, 12Alpha, 24S, 25-Pentol, Atiport with Bicarbonate | HCO3- [extracellular] + 5beta-cholestane-3alpha,7alpha,12alpha,24s,25-pentol [cytosol] => HCO3- [cytosol] + 5beta-cholestane-3alpha,7alpha,12alpha,24s,25-pentol [extracellular] | several | - | - | 9334206 Closed in the default model.
MAR01907 | dopamine [extracellular] + glutathionyl-leukotriene C4 [cytosol] + HCO3- [cytosol] => dopamine [cytosol] + glutathionyl-leukotriene C4 [extracellular] + HCO3- [extracellular] | several | - | SLC7A9 or SLCO1A2 or SLCO1B3 | 14579113 Closed in the default model.
MAR06732 | dopamine [cytosol] => dopamine [extracellular] | several | - | SLC22A2 or SLC22A3 or SLC29A4 or SLC22A1 | 12883891 Closed in the default model.
MAR01908 | dopamine [extracellular] + HCO3- [cytosol] + S-glutathionyl-2-4-dinitrobenzene [cytosol] => dopamine [cytosol] + HCO3- [extracellular] + S-glutathionyl-2-4-dinitrobenzene [extracellular] | several | - | SLC7A9 or SLCO1A2 or SLCO1B3 | 14579113 Closed in the default model.
MAR07636 | 2 ATP [cytosol] + 3 dopamine [cytosol] + 2 H2O [cytosol] => 2 ADP [cytosol] + 3 dopamine [extracellular] + 2 H+ [cytosol] + 2 Pi [cytosol] | several | - | SLC18A1 or SLC18A2 | -
MAR01909 | dopamine [extracellular] + HCO3- [cytosol] + S-glutathionyl-ethacrynic acid [cytosol] => dopamine [cytosol] + HCO3- [extracellular] + S-glutathionyl-ethacrynic acid [extracellular] | several | - | SLC7A9 or SLCO1A2 or SLCO1B3 | 14579113 Closed in the default model.
MAR00334: Secretion of Dopamine via Secretory Vesicle (ATP Driven) | ATP [cytosol] + dopamine [cytosol] + H2O [cytosol] => ADP [cytosol] + dopamine [extracellular] + H+ [cytosol] + Pi [cytosol] | several | 2.1.1.6 | SLC18A1 or SLC18A2 | 12827358, 15383652 Closed in the default model.
MAR06217 | dopamine [extracellular] + GSH [cytosol] + HCO3- [cytosol] => dopamine [cytosol] + GSH [extracellular] + HCO3- [extracellular] | several | - | SLCO1A2 and SLCO1B3 | 14579113 Closed in the default model.
MAR10362: Malonate Transport, Antiport with Bicarbonate | HCO3- [extracellular] + malonate [cytosol] => HCO3- [cytosol] + malonate [extracellular] | several | - | - | 3627105 Closed in the default model.
MAR04433 | glutathionyl-leukotriene C4 [cytosol] + HCO3- [cytosol] + histamine [extracellular] => glutathionyl-leukotriene C4 [extracellular] + HCO3- [extracellular] + histamine [cytosol] | several | - | SLCO1A2 and SLCO1B3 | 14579113 Closed in the default model.
MAR12182: Chenodeoxycholic acid 3-sulfate transport via bicarbonate countertransport | HCO3- [cytosol] + sulfochenodeoxycholate [extracellular] <=> HCO3- [extracellular] + sulfochenodeoxycholate [cytosol] | several | - | SLCO1B3 or SLCO1B1 | 19131563
MAR12304: Ursodeoxycholic acid 3-sulfate transport via bicarbonate countertransport | HCO3- [cytosol] + Ursodeoxycholic acid 3-sulfate [extracellular] <=> HCO3- [extracellular] + Ursodeoxycholic acid 3-sulfate [cytosol] | several | - | SLCO1B3 or SLCO1B1 | 19131563
MAR12306: Ursodeoxycholic acid transport via bicarbonate countertransport | HCO3- [cytosol] + ursodeoxycholate [extracellular] <=> HCO3- [extracellular] + ursodeoxycholate [cytosol] | several | - | SLCO1B3 or SLCO1B1 or SLC51A or SLC51B | 25210150, 26579438
MAR10453: Transport of Bile Acid, Ursodeoxycholate, Active Transport | ATP [cytosol] + H2O [cytosol] + ursodeoxycholate [cytosol] => ADP [cytosol] + H+ [cytosol] + Pi [cytosol] + ursodeoxycholate [extracellular] | several | - | ABCC2 or ABCB11 or ABCC3 or ABCC4 | 19498215 Closed in the default model.
MAR06063 | GSH [cytosol] + HCO3- [cytosol] + ursodeoxycholate [extracellular] => GSH [extracellular] + HCO3- [extracellular] + ursodeoxycholate [cytosol] | several | - | SLCO1A2 and SLCO1B3 | 11076394, 11076396, 14579113 Closed in the default model.
MAR06077 | glutathionyl-leukotriene C4 [cytosol] + HCO3- [cytosol] + ursodeoxycholate [extracellular] => glutathionyl-leukotriene C4 [extracellular] + HCO3- [extracellular] + ursodeoxycholate [cytosol] | several | - | SLCO1A2 and SLCO1B3 | 11076394, 11076396, 14579113 Closed in the default model.
MAR06078 | HCO3- [cytosol] + S-glutathionyl-2-4-dinitrobenzene [cytosol] + ursodeoxycholate [extracellular] => HCO3- [extracellular] + S-glutathionyl-2-4-dinitrobenzene [extracellular] + ursodeoxycholate [cytosol] | several | - | SLCO1A2 and SLCO1B3 | 11076394, 11076396, 14579113 Closed in the default model.
MAR06079 | HCO3- [cytosol] + S-glutathionyl-ethacrynic acid [cytosol] + ursodeoxycholate [extracellular] => HCO3- [extracellular] + S-glutathionyl-ethacrynic acid [extracellular] + ursodeoxycholate [cytosol] | several | - | SLCO1A2 and SLCO1B3 | 11076394, 11076396, 14579113 Closed in the default model.
MAR12307: Ursodeoxycholic acid transport via sodium cotransport | 2 Na+ [extracellular] + ursodeoxycholate [extracellular] => 2 Na+ [cytosol] + ursodeoxycholate [cytosol] | several | - | SLC10A1 or SLC10A2 | 25210150, 26579438 Closed in the default model.
MAR12303: Ursodeoxycholic acid 3-sulfate ABC bile acid transporter | ATP [cytosol] + H2O [cytosol] + Ursodeoxycholic acid 3-sulfate [cytosol] => ADP [cytosol] + H+ [cytosol] + Pi [cytosol] + Ursodeoxycholic acid 3-sulfate [extracellular] | several | - | ABCC2 or ABCC3 or ABCG2 or ABCC4 | 19131563, 25210150 Closed in the default model.
MAR10454: Transport of Bile Acid, Sulfochenodeoxycholate, Active Transport | ATP [cytosol] + H2O [cytosol] + sulfochenodeoxycholate [cytosol] => ADP [cytosol] + H+ [cytosol] + Pi [cytosol] + sulfochenodeoxycholate [extracellular] | several | - | ABCC2 or ABCC3 or ABCG2 or ABCC4 | 19498215 Closed in the default model.
MAR05439 | 2 Na+ [extracellular] + sulfochenodeoxycholate [extracellular] => 2 Na+ [cytosol] + sulfochenodeoxycholate [cytosol] | several | - | SLC10A1 or SLC10A2 | 11076396, 11819755, 17404808, 6384004 Closed in the default model.
MAR06092 | glutathionyl-leukotriene C4 [cytosol] + HCO3- [cytosol] + sulfochenodeoxycholate [extracellular] => glutathionyl-leukotriene C4 [extracellular] + HCO3- [extracellular] + sulfochenodeoxycholate [cytosol] | several | - | SLCO1A2 and SLCO1B3 | 11076394, 11076396, 14579113 Closed in the default model.
MAR06093 | HCO3- [cytosol] + S-glutathionyl-2-4-dinitrobenzene [cytosol] + sulfochenodeoxycholate [extracellular] => HCO3- [extracellular] + S-glutathionyl-2-4-dinitrobenzene [extracellular] + sulfochenodeoxycholate [cytosol] | several | - | SLCO1A2 and SLCO1B3 | 11076394, 11076396, 14579113 Closed in the default model.
MAR06094 | HCO3- [cytosol] + S-glutathionyl-ethacrynic acid [cytosol] + sulfochenodeoxycholate [extracellular] => HCO3- [extracellular] + S-glutathionyl-ethacrynic acid [extracellular] + sulfochenodeoxycholate [cytosol] | several | - | SLCO1A2 and SLCO1B3 | 11076394, 11076396, 14579113 Closed in the default model.
MAR04999 | histamine [cytosol] <=> histamine [extracellular] | several | - | SLC22A2 or SLC22A3 or SLC22A1 | 12883891
MAR04434 | HCO3- [cytosol] + histamine [extracellular] + S-glutathionyl-2-4-dinitrobenzene [cytosol] => HCO3- [extracellular] + histamine [cytosol] + S-glutathionyl-2-4-dinitrobenzene [extracellular] | several | - | SLCO1A2 and SLCO1B3 | 14579113 Closed in the default model.
MAR07633 | 2 ATP [cytosol] + 2 H2O [cytosol] + 3 histamine [cytosol] => 2 ADP [cytosol] + 2 H+ [cytosol] + 3 histamine [extracellular] + 2 Pi [cytosol] | several | - | SLC18A1 or SLC18A2 | - Closed in the default model.
MAR04435 | HCO3- [cytosol] + histamine [extracellular] + S-glutathionyl-ethacrynic acid [cytosol] => HCO3- [extracellular] + histamine [cytosol] + S-glutathionyl-ethacrynic acid [extracellular] | several | - | SLCO1A2 and SLCO1B3 | 14579113 Closed in the default model.
MAR01442: Histamine Secretion via Secretory Vesicle (ATP Driven) | ATP [cytosol] + H2O [cytosol] + histamine [cytosol] => ADP [cytosol] + H+ [cytosol] + histamine [extracellular] + Pi [cytosol] | several | 2.7.1.1 | SLC18A1 or SLC18A2 | 12827358, 15383652 Closed in the default model.
MAR04436 | GSH [cytosol] + HCO3- [cytosol] + histamine [extracellular] => GSH [extracellular] + HCO3- [extracellular] + histamine [cytosol] | several | - | SLCO1A2 and SLCO1B3 | 14579113 Closed in the default model.
MAR11777: S-Adenosyl-L-Methionine:Histamine N-Tele-Methyltransferase, Extracellular | histamine + SAM => H+ + SAH + N-methylhistamine | extracellular | - | HNMT | 12358773
MAR11782: Facilitated Diffusion Through Uniport Oct1 into Extracellular Space | N-methylhistamine [cytosol] <=> N-methylhistamine [extracellular] | several | 3.6.3.44 | SLC22A3 | 12883891, 16648665
MAR05432 | HCO3- [cytosol] + Na+ [cytosol] => HCO3- [extracellular] + Na+ [extracellular] | several | - | SLC4A7 | -
MAR05448 | HCO3- [cytosol] + 2 Na+ [cytosol] => HCO3- [extracellular] + 2 Na+ [extracellular] | several | - | SLC4A4 or SLC4A5 | 14722772 Closed in the default model.
MAR06061 | GSH [cytosol] + HCO3- [cytosol] + taurolithocholate [extracellular] => GSH [extracellular] + HCO3- [extracellular] + taurolithocholate [cytosol] | several | - | SLCO1A2 and SLCO1B3 | 11076394, 11076396, 14579113 Closed in the default model.
MAR11365: Transprot of Taurolithocholate, Peroxisomal | taurolithocholate [cytosol] => taurolithocholate [peroxisome] | several | - | - | - Closed in the default model.
MAR06064 | GSH [cytosol] + HCO3- [cytosol] + tauroursodeoxycholate [extracellular] => GSH [extracellular] + HCO3- [extracellular] + tauroursodeoxycholate [cytosol] | several | - | SLCO1A2 and SLCO1B3 | 11076394, 11076396, 14579113 Closed in the default model.
MAR06065 | glycoursodeoxycholate [extracellular] + GSH [cytosol] + HCO3- [cytosol] => glycoursodeoxycholate [cytosol] + GSH [extracellular] + HCO3- [extracellular] | several | - | SLCO1A2 and SLCO1B3 | 11076394, 11076396, 14579113 Closed in the default model.
MAR06066 | GSH [cytosol] + HCO3- [cytosol] + sulfoglycolithocholate [extracellular] => GSH [extracellular] + HCO3- [extracellular] + sulfoglycolithocholate [cytosol] | several | - | SLCO1A2 and SLCO1B3 | 11076394, 11076396, 14579113 Closed in the default model.
MAR06067 | GSH [cytosol] + HCO3- [cytosol] + sulfotaurolithocholate [extracellular] => GSH [extracellular] + HCO3- [extracellular] + sulfotaurolithocholate [cytosol] | several | - | SLCO1A2 and SLCO1B3 | 11076394, 11076396, 14579113 Closed in the default model.
MAR06392 | ATP [cytosol] + H2O [cytosol] + sulfotaurolithocholate [cytosol] => ADP [cytosol] + H+ [cytosol] + Pi [cytosol] + sulfotaurolithocholate [extracellular] | several | - | ABCC1 | 17404808
MAR06089 | glutathionyl-leukotriene C4 [cytosol] + HCO3- [cytosol] + sulfotaurolithocholate [extracellular] => glutathionyl-leukotriene C4 [extracellular] + HCO3- [extracellular] + sulfotaurolithocholate [cytosol] | several | - | SLCO1A2 and SLCO1B3 | 11076394, 11076396, 14579113 Closed in the default model.
MAR06090 | HCO3- [cytosol] + S-glutathionyl-2-4-dinitrobenzene [cytosol] + sulfotaurolithocholate [extracellular] => HCO3- [extracellular] + S-glutathionyl-2-4-dinitrobenzene [extracellular] + sulfotaurolithocholate [cytosol] | several | - | SLCO1A2 and SLCO1B3 | 11076394, 11076396, 14579113 Closed in the default model.
MAR06091 | HCO3- [cytosol] + S-glutathionyl-ethacrynic acid [cytosol] + sulfotaurolithocholate [extracellular] => HCO3- [extracellular] + S-glutathionyl-ethacrynic acid [extracellular] + sulfotaurolithocholate [cytosol] | several | - | SLCO1A2 and SLCO1B3 | 11076394, 11076396, 14579113 Closed in the default model.
MAR09621 | Na+ [extracellular] + sulfotaurolithocholate [extracellular] => Na+ [cytosol] + sulfotaurolithocholate [cytosol] | several | - | SLC10A6 | -
MAR06070 | HCO3- [cytosol] + lithocholate [extracellular] + S-glutathionyl-ethacrynic acid [cytosol] => HCO3- [extracellular] + lithocholate [cytosol] + S-glutathionyl-ethacrynic acid [extracellular] | several | - | SLCO1A2 and SLCO1B3 | 11076394, 11076396, 14579113 Closed in the default model.
MAR10010: Transport of Lithocholate, Active Transport | ATP [cytosol] + H2O [cytosol] + lithocholate [cytosol] => ADP [cytosol] + H+ [cytosol] + lithocholate [extracellular] + Pi [cytosol] | several | 6.3.2.11 | ABCB11 or ABCC3 or ABCC11 | 19498215 Closed in the default model.
MAR10011: Transport of Lithocholate, Sodium Symport | lithocholate [cytosol] + Na+ [cytosol] => lithocholate [extracellular] + Na+ [extracellular] | several | - | SLC10A1 | 19498215 Closed in the default model.
MAR06072 | HCO3- [cytosol] + S-glutathionyl-2-4-dinitrobenzene [cytosol] + taurolithocholate [extracellular] => HCO3- [extracellular] + S-glutathionyl-2-4-dinitrobenzene [extracellular] + taurolithocholate [cytosol] | several | - | SLCO1A2 and SLCO1B3 | 11076394, 11076396, 14579113 Closed in the default model.
MAR06073 | HCO3- [cytosol] + S-glutathionyl-ethacrynic acid [cytosol] + taurolithocholate [extracellular] => HCO3- [extracellular] + S-glutathionyl-ethacrynic acid [extracellular] + taurolithocholate [cytosol] | several | - | SLCO1A2 and SLCO1B3 | 11076394, 11076396, 14579113 Closed in the default model.
MAR06074 | glutathionyl-leukotriene C4 [cytosol] + glycolithocholate [extracellular] + HCO3- [cytosol] => glutathionyl-leukotriene C4 [extracellular] + glycolithocholate [cytosol] + HCO3- [extracellular] | several | - | SLCO1A2 and SLCO1B3 | 11076394, 11076396, 14579113 Closed in the default model.
MAR06075 | glycolithocholate [extracellular] + HCO3- [cytosol] + S-glutathionyl-2-4-dinitrobenzene [cytosol] => glycolithocholate [cytosol] + HCO3- [extracellular] + S-glutathionyl-2-4-dinitrobenzene [extracellular] | several | - | SLCO1A2 and SLCO1B3 | 11076394, 11076396, 14579113 Closed in the default model.
MAR06076 | glycolithocholate [extracellular] + HCO3- [cytosol] + S-glutathionyl-ethacrynic acid [cytosol] => glycolithocholate [cytosol] + HCO3- [extracellular] + S-glutathionyl-ethacrynic acid [extracellular] | several | - | SLCO1A2 and SLCO1B3 | 11076394, 11076396, 14579113 Closed in the default model.
MAR06080 | glutathionyl-leukotriene C4 [cytosol] + HCO3- [cytosol] + tauroursodeoxycholate [extracellular] => glutathionyl-leukotriene C4 [extracellular] + HCO3- [extracellular] + tauroursodeoxycholate [cytosol] | several | - | SLCO1A2 and SLCO1B3 | 11076394, 11076396, 14579113 Closed in the default model.
MAR06082 | HCO3- [cytosol] + S-glutathionyl-ethacrynic acid [cytosol] + tauroursodeoxycholate [extracellular] => HCO3- [extracellular] + S-glutathionyl-ethacrynic acid [extracellular] + tauroursodeoxycholate [cytosol] | several | - | SLCO1A2 and SLCO1B3 | 11076394, 11076396, 14579113 Closed in the default model.
MAR06084 | glycoursodeoxycholate [extracellular] + HCO3- [cytosol] + S-glutathionyl-2-4-dinitrobenzene [cytosol] => glycoursodeoxycholate [cytosol] + HCO3- [extracellular] + S-glutathionyl-2-4-dinitrobenzene [extracellular] | several | - | SLCO1A2 and SLCO1B3 | 11076394, 11076396, 14579113 Closed in the default model.
MAR06085 | glycoursodeoxycholate [extracellular] + HCO3- [cytosol] + S-glutathionyl-ethacrynic acid [cytosol] => glycoursodeoxycholate [cytosol] + HCO3- [extracellular] + S-glutathionyl-ethacrynic acid [extracellular] | several | - | SLCO1A2 and SLCO1B3 | 11076394, 11076396, 14579113 Closed in the default model.
MAR06086 | glutathionyl-leukotriene C4 [cytosol] + HCO3- [cytosol] + sulfoglycolithocholate [extracellular] => glutathionyl-leukotriene C4 [extracellular] + HCO3- [extracellular] + sulfoglycolithocholate [cytosol] | several | - | SLCO1A2 and SLCO1B3 | 11076394, 11076396, 14579113 Closed in the default model.
MAR06088 | HCO3- [cytosol] + S-glutathionyl-ethacrynic acid [cytosol] + sulfoglycolithocholate [extracellular] => HCO3- [extracellular] + S-glutathionyl-ethacrynic acid [extracellular] + sulfoglycolithocholate [cytosol] | several | - | SLCO1A2 and SLCO1B3 | 11076394, 11076396, 14579113 Closed in the default model.
MAR06095 | bilirubin [extracellular] + GSH [cytosol] + HCO3- [cytosol] => bilirubin [cytosol] + GSH [extracellular] + HCO3- [extracellular] | several | - | SLCO1A2 and SLCO1B3 | 11076394, 11076396, 14579113 Closed in the default model.
MAR06096 | HCO3- [cytosol] + thyroxine [extracellular] => HCO3- [extracellular] + thyroxine [cytosol] | several | - | SLCO1A2 or SLCO4A1 or SLCO1B1 or SLCO1C1 | - Closed in the default model.
MAR06055 | thyroxine [cytosol] => thyroxine [extracellular] | several | - | SLCO4A1 or SLCO1B1 or SLCO1C1 or SLC16A2 or SLCO3A1 | 12883891, 12856180, 11023036, 1554704, 18021224, 4553030, 793184, 8725559, 8781017, 12739169 Closed in the default model.
MAR06097 | GSH [cytosol] + HCO3- [cytosol] + thyroxine [extracellular] => GSH [extracellular] + HCO3- [extracellular] + thyroxine [cytosol] | several | - | SLCO1A2 and SLCO1B3 | 11076394, 11076396, 14579113 Closed in the default model.
MAR06111 | glutathionyl-leukotriene C4 [cytosol] + HCO3- [cytosol] + thyroxine [extracellular] => glutathionyl-leukotriene C4 [extracellular] + HCO3- [extracellular] + thyroxine [cytosol] | several | - | SLCO1A2 and SLCO1B3 | 14579113, 11076396 Closed in the default model.
MAR06112 | HCO3- [cytosol] + S-glutathionyl-2-4-dinitrobenzene [cytosol] + thyroxine [extracellular] => HCO3- [extracellular] + S-glutathionyl-2-4-dinitrobenzene [extracellular] + thyroxine [cytosol] | several | - | SLCO1A2 and SLCO1B3 | 14579113, 11076396 Closed in the default model.
MAR06098 | HCO3- [cytosol] + triiodothyronine [extracellular] => HCO3- [extracellular] + triiodothyronine [cytosol] | several | - | SLCO1A2 or SLCO4A1 or SLCO1B3 or SLCO1B1 or SLCO1C1 | - Closed in the default model.
MAR06056 | triiodothyronine [cytosol] <=> triiodothyronine [extracellular] | several | - | SLC16A2 | 12883891, 12856180, 11023036, 1554704, 18021224, 4553030, 793184, 8725559, 8781017, 12739169
MAR06099 | GSH [cytosol] + HCO3- [cytosol] + triiodothyronine [extracellular] => GSH [extracellular] + HCO3- [extracellular] + triiodothyronine [cytosol] | several | - | SLCO1A2 and SLCO1B3 | 11076394, 11076396, 14579113 Closed in the default model.
MAR06797 | triiodothyronine [cytosol] <=> triiodothyronine [endoplasmic reticulum] | several | - | - | -
MAR06114 | glutathionyl-leukotriene C4 [cytosol] + HCO3- [cytosol] + triiodothyronine [extracellular] => glutathionyl-leukotriene C4 [extracellular] + HCO3- [extracellular] + triiodothyronine [cytosol] | several | - | SLCO1A2 and SLCO1B3 | 14579113, 11076396 Closed in the default model.
MAR06115 | HCO3- [cytosol] + S-glutathionyl-2-4-dinitrobenzene [cytosol] + triiodothyronine [extracellular] => HCO3- [extracellular] + S-glutathionyl-2-4-dinitrobenzene [extracellular] + triiodothyronine [cytosol] | several | - | SLCO1A2 and SLCO1B3 | 14579113, 11076396 Closed in the default model.
MAR06116 | HCO3- [cytosol] + S-glutathionyl-ethacrynic acid [cytosol] + triiodothyronine [extracellular] => HCO3- [extracellular] + S-glutathionyl-ethacrynic acid [extracellular] + triiodothyronine [cytosol] | several | - | SLCO1A2 and SLCO1B3 | 14579113, 11076396 Closed in the default model.
MAR06100 | GSH [cytosol] + HCO3- [cytosol] + reverse triiodthyronine [extracellular] => GSH [extracellular] + HCO3- [extracellular] + reverse triiodthyronine [cytosol] | several | - | SLCO1A2 and SLCO1B3 | 11076394, 11076396, 14579113 Closed in the default model.
MAR06257 | reverse triiodthyronine [cytosol] => reverse triiodthyronine [extracellular] | several | - | SLCO4A1 or SLCO1B1 or SLCO1C1 | 12883891, 12856180, 11023036, 1554704, 18021224, 4553030, 793184, 8725559, 8781017, 12739169 Closed in the default model.
MAR06117 | glutathionyl-leukotriene C4 [cytosol] + HCO3- [cytosol] + reverse triiodthyronine [extracellular] => glutathionyl-leukotriene C4 [extracellular] + HCO3- [extracellular] + reverse triiodthyronine [cytosol] | several | - | SLCO1A2 and SLCO1B3 | 14579113, 11076396 Closed in the default model.
MAR06118 | HCO3- [cytosol] + reverse triiodthyronine [extracellular] + S-glutathionyl-2-4-dinitrobenzene [cytosol] => HCO3- [extracellular] + reverse triiodthyronine [cytosol] + S-glutathionyl-2-4-dinitrobenzene [extracellular] | several | - | SLCO1A2 and SLCO1B3 | 14579113, 11076396 Closed in the default model.
MAR06119 | HCO3- [cytosol] + reverse triiodthyronine [extracellular] + S-glutathionyl-ethacrynic acid [cytosol] => HCO3- [extracellular] + reverse triiodthyronine [cytosol] + S-glutathionyl-ethacrynic acid [extracellular] | several | - | SLCO1A2 and SLCO1B3 | 14579113, 11076396 Closed in the default model.
MAR06101 | HCO3- [cytosol] + prostaglandin E2 [extracellular] => HCO3- [extracellular] + prostaglandin E2 [cytosol] | several | - | SLCO1A2 or SLCO4A1 or SLCO2A1 or SLCO3A1 | - Closed in the default model.
MAR08935 | ATP [cytosol] + H2O [cytosol] + prostaglandin E2 [cytosol] => ADP [cytosol] + H+ [cytosol] + Pi [cytosol] + prostaglandin E2 [extracellular] | several | - | ABCC4 | -
MAR06102 | GSH [cytosol] + HCO3- [cytosol] + prostaglandin E2 [extracellular] => GSH [extracellular] + HCO3- [extracellular] + prostaglandin E2 [cytosol] | several | - | SLCO1A2 and SLCO1B3 | 11076394, 11076396, 14579113 Closed in the default model.
MAR11366: Transport of Prostaglandin E2, Endoplasmatic Reticulum | prostaglandin E2 [endoplasmic reticulum] <=> prostaglandin E2 [cytosol] | several | 6.2.1.2 | - | -
MAR06120 | glutathionyl-leukotriene C4 [cytosol] + HCO3- [cytosol] + prostaglandin E2 [extracellular] => glutathionyl-leukotriene C4 [extracellular] + HCO3- [extracellular] + prostaglandin E2 [cytosol] | several | - | SLCO1A2 and SLCO1B3 | 14579113, 11076396 Closed in the default model.
MAR06121 | HCO3- [cytosol] + prostaglandin E2 [extracellular] + S-glutathionyl-2-4-dinitrobenzene [cytosol] => HCO3- [extracellular] + prostaglandin E2 [cytosol] + S-glutathionyl-2-4-dinitrobenzene [extracellular] | several | - | SLCO1A2 and SLCO1B3 | 14579113, 11076396 Closed in the default model.
MAR06122 | HCO3- [cytosol] + prostaglandin E2 [extracellular] + S-glutathionyl-ethacrynic acid [cytosol] => HCO3- [extracellular] + prostaglandin E2 [cytosol] + S-glutathionyl-ethacrynic acid [extracellular] | several | - | SLCO1A2 and SLCO1B3 | 14579113, 11076396 Closed in the default model.
MAR06246 | prostaglandin E2 [extracellular] => prostaglandin E2 [cytosol] | several | - | SLC22A2 or SLC22A3 or SLCO2A1 or SLC22A1 or SLCO3A1 | 12883891, 12856180, 11023036, 1554704, 18021224, 4553030, 793184, 8725559, 8781017, 12739169
MAR06103 | GSH [cytosol] + HCO3- [cytosol] + leukotriene C4 [extracellular] => GSH [extracellular] + HCO3- [extracellular] + leukotriene C4 [cytosol] | several | - | SLCO1B1 | 11076394, 11076396, 14579113 Closed in the default model.
MAR01082 | leukotriene C4 [cytosol] => leukotriene C4 [extracellular] | several | - | ABCC1 | 2753893, 10064732
MAR06126 | glutathionyl-leukotriene C4 [cytosol] + HCO3- [cytosol] + leukotriene C4 [extracellular] => glutathionyl-leukotriene C4 [extracellular] + HCO3- [extracellular] + leukotriene C4 [cytosol] | several | - | SLCO1B1 | 14579113, 11076396 Closed in the default model.
MAR06127 | HCO3- [cytosol] + leukotriene C4 [extracellular] + S-glutathionyl-2-4-dinitrobenzene [cytosol] => HCO3- [extracellular] + leukotriene C4 [cytosol] + S-glutathionyl-2-4-dinitrobenzene [extracellular] | several | - | SLCO1B1 | 14579113, 11076396 Closed in the default model.
MAR06128 | HCO3- [cytosol] + leukotriene C4 [extracellular] + S-glutathionyl-ethacrynic acid [cytosol] => HCO3- [extracellular] + leukotriene C4 [cytosol] + S-glutathionyl-ethacrynic acid [extracellular] | several | - | SLCO1B1 | 14579113, 11076396 Closed in the default model.
MAR08551 | HCO3- [cytosol] + leukotriene C4 [extracellular] => HCO3- [extracellular] + leukotriene C4 [cytosol] | several | - | SLCO1B3 or SLCO1B1 | - Closed in the default model.
MAR09893: Leukotriene Transport by ABCa8 | ATP [cytosol] + H2O [cytosol] + leukotriene C4 [extracellular] => ADP [cytosol] + H+ [cytosol] + leukotriene C4 [cytosol] + Pi [cytosol] | several | - | ABCA8 | - Closed in the default model.
MAR06104 | bilirubin-bisglucuronoside [extracellular] + GSH [cytosol] + HCO3- [cytosol] => bilirubin-bisglucuronoside [cytosol] + GSH [extracellular] + HCO3- [extracellular] | several | - | SLCO1B1 | 11076394, 11076396, 14579113 Closed in the default model.
MAR06250 | bilirubin-bisglucuronoside [cytosol] => bilirubin-bisglucuronoside [extracellular] | several | - | SLC22A10 | 12883891, 12856180, 11023036, 1554704, 18021224, 4553030, 793184, 8725559, 8781017, 12739169 Closed in the default model.
MAR06136 | bilirubin-bisglucuronoside [extracellular] + glutathionyl-leukotriene C4 [cytosol] + HCO3- [cytosol] => bilirubin-bisglucuronoside [cytosol] + glutathionyl-leukotriene C4 [extracellular] + HCO3- [extracellular] | several | - | SLCO1B1 | 14579113, 11076396 Closed in the default model.
MAR00089: Glucuronidated Compound Transport | bilirubin-bisglucuronoside [cytosol] => bilirubin-bisglucuronoside [endoplasmic reticulum] | several | - | - | - Closed in the default model.
MAR01895 | ATP [endoplasmic reticulum] + bilirubin-bisglucuronoside [endoplasmic reticulum] + H2O [endoplasmic reticulum] => ADP [endoplasmic reticulum] + bilirubin-bisglucuronoside [extracellular] + H+ [endoplasmic reticulum] + Pi [endoplasmic reticulum] | several | - | ABCC2 or ABCC1 or ABCC3 | 16983557, 16847695 Closed in the default model.
MAR06137 | bilirubin-bisglucuronoside [extracellular] + HCO3- [cytosol] + S-glutathionyl-2-4-dinitrobenzene [cytosol] => bilirubin-bisglucuronoside [cytosol] + HCO3- [extracellular] + S-glutathionyl-2-4-dinitrobenzene [extracellular] | several | - | SLCO1B1 | 14579113, 11076396 Closed in the default model.
MAR06138 | bilirubin-bisglucuronoside [extracellular] + HCO3- [cytosol] + S-glutathionyl-ethacrynic acid [cytosol] => bilirubin-bisglucuronoside [cytosol] + HCO3- [extracellular] + S-glutathionyl-ethacrynic acid [extracellular] | several | - | SLCO1B1 | 14579113, 11076396 Closed in the default model.
MAR08631 | bilirubin-bisglucuronoside [extracellular] + HCO3- [cytosol] => bilirubin-bisglucuronoside [cytosol] + HCO3- [extracellular] | several | - | SLCO1B1 | - Closed in the default model.
MAR06105 | GSH [cytosol] + HCO3- [cytosol] + thromboxane B2 [extracellular] => GSH [extracellular] + HCO3- [extracellular] + thromboxane B2 [cytosol] | several | - | SLCO1B1 | 11076394, 11076396, 14579113 Closed in the default model.
MAR06253 | thromboxane B2 [cytosol] <=> thromboxane B2 [extracellular] | several | - | SLC22A10 | 12883891, 12856180, 11023036, 1554704, 18021224, 4553030, 793184, 8725559, 8781017, 12739169
MAR06145 | glutathionyl-leukotriene C4 [cytosol] + HCO3- [cytosol] + thromboxane B2 [extracellular] => glutathionyl-leukotriene C4 [extracellular] + HCO3- [extracellular] + thromboxane B2 [cytosol] | several | - | SLCO1B1 | 14579113, 11076396 Closed in the default model.
MAR01316: Transport of Thromboxane B2 | thromboxane B2 [cytosol] => thromboxane B2 [endoplasmic reticulum] | several | - | - | - Closed in the default model.
MAR10407: Transport of Thromboxane B2 | ATP [cytosol] + H2O [cytosol] + thromboxane B2 [cytosol] => ADP [cytosol] + H+ [cytosol] + Pi [cytosol] + thromboxane B2 [extracellular] | several | - | - | 15070098 Closed in the default model.
MAR06146 | HCO3- [cytosol] + S-glutathionyl-2-4-dinitrobenzene [cytosol] + thromboxane B2 [extracellular] => HCO3- [extracellular] + S-glutathionyl-2-4-dinitrobenzene [extracellular] + thromboxane B2 [cytosol] | several | - | SLCO1B1 | 14579113, 11076396 Closed in the default model.
MAR06147 | HCO3- [cytosol] + S-glutathionyl-ethacrynic acid [cytosol] + thromboxane B2 [extracellular] => HCO3- [extracellular] + S-glutathionyl-ethacrynic acid [extracellular] + thromboxane B2 [cytosol] | several | - | SLCO1B1 | 14579113, 11076396 Closed in the default model.
MAR06106 | GSH [cytosol] + HCO3- [cytosol] + leukotriene E4 [extracellular] => GSH [extracellular] + HCO3- [extracellular] + leukotriene E4 [cytosol] | several | - | SLCO1B1 | 11076394, 11076396, 14579113 Closed in the default model.
MAR01086 | leukotriene E4 [cytosol] <=> leukotriene E4 [extracellular] | several | - | SLC22A10 | 12883891, 12856180, 11023036, 1554704, 18021224, 4553030, 793184, 8725559, 8781017, 12739169
MAR06154 | glutathionyl-leukotriene C4 [cytosol] + HCO3- [cytosol] + leukotriene E4 [extracellular] => glutathionyl-leukotriene C4 [extracellular] + HCO3- [extracellular] + leukotriene E4 [cytosol] | several | - | SLCO1B1 | 14579113, 11076396 Closed in the default model.
MAR01286 | leukotriene E4 [cytosol] => leukotriene E4 [peroxisome] | several | - | - | -
MAR01089 | leukotriene E4 [cytosol] <=> leukotriene E4 [nucleus] | several | - | - | -
MAR06155 | HCO3- [cytosol] + leukotriene E4 [extracellular] + S-glutathionyl-2-4-dinitrobenzene [cytosol] => HCO3- [extracellular] + leukotriene E4 [cytosol] + S-glutathionyl-2-4-dinitrobenzene [extracellular] | several | - | SLCO1B1 | 14579113, 11076396 Closed in the default model.
MAR06156 | HCO3- [cytosol] + leukotriene E4 [extracellular] + S-glutathionyl-ethacrynic acid [cytosol] => HCO3- [extracellular] + leukotriene E4 [cytosol] + S-glutathionyl-ethacrynic acid [extracellular] | several | - | SLCO1B1 | 14579113, 11076396 Closed in the default model.
MAR06107 | bilirubin-monoglucuronoside [extracellular] + GSH [cytosol] + HCO3- [cytosol] => bilirubin-monoglucuronoside [cytosol] + GSH [extracellular] + HCO3- [extracellular] | several | - | SLCO1B1 | 11076394, 11076396, 14579113 Closed in the default model.
MAR06258 | bilirubin-monoglucuronoside [cytosol] <=> bilirubin-monoglucuronoside [extracellular] | several | - | SLC22A10 | 12883891, 12856180, 11023036, 1554704, 18021224, 4553030, 793184, 8725559, 8781017, 12739169
MAR06160 | bilirubin-monoglucuronoside [extracellular] + glutathionyl-leukotriene C4 [cytosol] + HCO3- [cytosol] => bilirubin-monoglucuronoside [cytosol] + glutathionyl-leukotriene C4 [extracellular] + HCO3- [extracellular] | several | - | SLCO1B1 | 14579113, 11076396 Closed in the default model.
MAR08633 | ATP [cytosol] + bilirubin-monoglucuronoside [cytosol] + H2O [cytosol] => ADP [cytosol] + bilirubin-monoglucuronoside [extracellular] + H+ [cytosol] + Pi [cytosol] | several | - | ABCC1 | -
MAR06161 | bilirubin-monoglucuronoside [extracellular] + HCO3- [cytosol] + S-glutathionyl-2-4-dinitrobenzene [cytosol] => bilirubin-monoglucuronoside [cytosol] + HCO3- [extracellular] + S-glutathionyl-2-4-dinitrobenzene [extracellular] | several | - | SLCO1B1 | 14579113, 11076396 Closed in the default model.
MAR00090: Glucuronidated Compound Transport | bilirubin-monoglucuronoside [cytosol] <=> bilirubin-monoglucuronoside [endoplasmic reticulum] | several | - | - | -
MAR01897 | ATP [endoplasmic reticulum] + bilirubin-monoglucuronoside [endoplasmic reticulum] + H2O [endoplasmic reticulum] => ADP [endoplasmic reticulum] + bilirubin-monoglucuronoside [extracellular] + H+ [endoplasmic reticulum] + Pi [endoplasmic reticulum] | several | - | ABCC2 or ABCC1 | 16983557, 16847695
MAR06162 | bilirubin-monoglucuronoside [extracellular] + HCO3- [cytosol] + S-glutathionyl-ethacrynic acid [cytosol] => bilirubin-monoglucuronoside [cytosol] + HCO3- [extracellular] + S-glutathionyl-ethacrynic acid [extracellular] | several | - | SLCO1B1 | 14579113, 11076396 Closed in the default model.
MAR08632 | bilirubin-monoglucuronoside [extracellular] + HCO3- [cytosol] => bilirubin-monoglucuronoside [cytosol] + HCO3- [extracellular] | several | - | SLCO1B3 or SLCO1B1 | - Closed in the default model.